Model Exported from COBRA Toolbox (h-escoffier/MetabolicMediaLibrary): Fatty acid oxidation (part 3 of 8)
Organism: Homo sapiens
1146 reactions and 94 genes.

313. Transport of Octadecenoyl Coenzyme A into Mitochondrial Matrix (OCTDECCPT1)
   L-Carnitine + Octadecenoyl Coenzyme A ⇌ CoA + Octadecenoyl Carnitine (Hypothetical, Position Of Double Bond Unknown)  (cytoplasm)
   Genes: CPT1A or CPT1B or CPT1C

314. Transport of Octadecenoyl Coenzyme A into Mitochondrial Matrix (OCTDECCACT)
   Octadecenoyl Carnitine (Hypothetical, Position Of Double Bond Unknown) [cytoplasm] ⇌ Octadecenoyl Carnitine (Hypothetical, Position Of Double Bond Unknown) [mitochondrion]
   Genes: SLC25A20

315. Carnitine O-Palmitoyltransferase (HMR_2657), EC 2.3.1.21
   L-Carnitine + 13Z-Octadecenoyl Coenzyme A ⇌ CoA + L-Oleoylcarnitine  (cytoplasm)
   Genes: CPT1A or CPT1C or CPT1B

316. Beta Oxidation of Long Chain Fatty Acid (FAOXC140), EC 1.3.99.3
   6 H2O + 6 NAD+ + 6 CoA + 6 FAD + Myristoyl Coenzyme A → 6 H+ + 6 NADH + 7 Acetyl Coenzyme A + 6 FADH2  (mitochondrion)
   Genes: ACADS or ACADM
   Evidence: PMID 2565344

317. Trans-Tetradec-2-Enoyl Coenzyme A Reductase (r0652), EC 1.3.1.38
   NADP+ + Myristoyl Coenzyme A ⇌ H+ + NADPH + (2E)-Tetradecenoyl Coenzyme A  (mitochondrion)
   Genes: PECR or MECR
   Evidence: PMID 12654921

318. (S)-3-Hydroxytetradecanoyl Coenzyme A Hydro-Lyase (r0720), EC 4.2.1.17
   H2O + (2E)-Tetradecenoyl Coenzyme A → (S)-3-Hydroxytetradecanoyl Coenzyme A  (mitochondrion)
   Genes: HADHA and EHHADH and ECHS1
   Evidence: PMID 8012501, 8188243

319. (S)-3-Hydroxytetradecanoyl Coenzyme A:NAD+ Oxidoreductase (r0718), EC 1.1.1.35
   NAD+ + (S)-3-Hydroxytetradecanoyl Coenzyme A → H+ + NADH + 3-Oxotetradecanoyl Coenzyme A  (mitochondrion)
   Genes: HADHA and EHHADH and HADH
   Evidence: PMID 10231530, 10329704, 1550553, 1651711, 7150615, 8188243, 8687463, 9553139

320. Lauroyl Coenzyme A:Acetyl Coenzyme A C-Acyltransferase (r0639), EC 2.3.1.16
   CoA + 3-Oxotetradecanoyl Coenzyme A → Acetyl Coenzyme A + Lauroyl Coenzyme A  (mitochondrion)
   Genes: (ACAA2 and HADHB) or (HADHB and ACAA1)
   Evidence: PMID 1121274, 1679347, 3194209, 6378901, 8241273

321. Trans-Dodec-2-Enoyl Coenzyme A Reductase (r0638), EC 1.3.1.38
   NADP+ + Lauroyl Coenzyme A ⇌ H+ + NADPH + Trans-Dodec-2-Enoyl Coenzyme A  (mitochondrion)
   Genes: PECR or MECR
   Evidence: PMID 12654921

322. Dodecenoyl-Coenzyme A Delta Isomerase (DCIm), EC 5.3.3.8
   Trans-Dodec-2-Enoyl Coenzyme A ⇌ Cis-Dodec-3-Enoyl Coenzyme A  (mitochondrion)
   Genes: ECI1 or ECI2
   Evidence: PMID 15351645

323. (S)-3-Hydroxydodecanoyl Coenzyme A Hydro-Lyase (r0660), EC 4.2.1.17
   (S)-3-Hydroxydodecanoyl Coenzyme A ⇌ H2O + Trans-Dodec-2-Enoyl Coenzyme A  (mitochondrion)
   Genes: HADHA and EHHADH and ECHS1
   Evidence: PMID 8012501, 8188243

324. Dodecenoyl Coenzyme A Isomerase (HMR_3272), EC 5.3.3.8, 5.3.3.-
   Trans-Dodec-2-Enoyl Coenzyme A ⇌ Cis-Laur-5-Enoyl Coenzyme A  (mitochondrion)
   Genes: ECH1 or ECI1 or ECI2
   Evidence: PMID 8486162

325. Acyl-CoA Oxidase (r1447), EC 1.3.3.6
   Ubiquinone-10 + Lauroyl Coenzyme A → Ubiquinol-10 + Trans-Dodec-2-Enoyl Coenzyme A  (mitochondrion)
   Genes: ACOX3 or ACOX1
   Evidence: PMID 17603022, 1774065, 3597357, 6240978, 7876265

326. Fatty Acid Beta Oxidation (C12->C10), Mitochondrial (FAOXC12C10m)
   H2O + NAD+ + CoA + FAD + Lauroyl Coenzyme A → H+ + NADH + Acetyl Coenzyme A + FADH2 + Decanoyl Coenzyme A (N-C10:0 Coenzyme A)  (mitochondrion)
   Genes: ACADM and ECHS1 and HADH and ACAA2
   Evidence: PMID 20195903, 20490924
   Note: mitochondrial beta oxidation.

327. Acyl-CoA Oxidase (r1451), EC 1.3.3.6
   Ubiquinone-10 + Decanoyl Coenzyme A (N-C10:0 Coenzyme A) → Ubiquinol-10 + Trans-Dec-2-Enoyl Coenzyme A  (mitochondrion)
   Genes: ACOX3 or ACOX1
   Evidence: PMID 17603022, 1774065, 3597357, 6240978, 7876265

328. Fatty Acid Beta Oxidation (C10->Ohc10), Mitochondrial (FAOXC10C10OHm)
   H2O + FAD + Decanoyl Coenzyme A (N-C10:0 Coenzyme A) → FADH2 + (S)-3-Hydroxydecanoyl Coenzyme A  (mitochondrion)
   Genes: ACADM and ECHS1
   Evidence: PMID 1730577, 1912723, 7318031

329. Transport of (S)-3-Hydroxydecanoyl Coenzyme A from Mitochondria into the Cytosol (HDCACBP)
   (S)-3-Hydroxydecanoyl Coenzyme A [mitochondrion] ⇌ (S)-3-Hydroxydecanoyl Coenzyme A [cytoplasm]
   Genes: DBI
   Evidence: PMID 20511713, 11859412, 16908521, 8001684
   Note: acyl coA binding protein is localized in cytosol, nucelus, golgi, E.R., mitochondrial inter memebrane space. In mitochondria its released when the integrity of the organelle is compromised. It has wide role in lipid metabolism, also acts as a coA transporter between different cellular compartments. can transport accumulated acyl coAs from cutosol into mitochondria for beta oxidation or into cytosol for either transport into other compartemnts or for elliciting signalling cascades.

330. Fatty Acid Beta Oxidation (C10->C8), Mitochondrial (FAOXC10C8m)
   H2O + NAD+ + CoA + FAD + Decanoyl Coenzyme A (N-C10:0 Coenzyme A) → H+ + NADH + Acetyl Coenzyme A + FADH2 + Octanoyl Coenzyme A (N-C8:0 Coenzyme A)  (mitochondrion)
   Genes: ACADM and ECHS1 and HADH and ACAA2
   Evidence: PMID 20195903, 20490924
   Note: mitochondrial beta oxidation.

331. Medium-Chain Acyl Coenzyme A Dehydrogenase (HMR_3142), EC 1.3.8.7, 1.3.99.-
   FAD + Decanoyl Coenzyme A (N-C10:0 Coenzyme A) → FADH2 + Trans-Dec-2-Enoyl Coenzyme A  (mitochondrion)
   Genes: ACADM or ACAD9
   Evidence: PMID 13295225, 3597357

332. Fatty Acid Beta Oxidation (C12->Ohc12), Mitochondrial (FAOXC12C12OHm)
   H2O + FAD + Lauroyl Coenzyme A → FADH2 + (S)-3-Hydroxydodecanoyl Coenzyme A  (mitochondrion)
   Genes: ACADM and ECHS1
   Evidence: PMID 1730577

333. Transport of (S)-3-Hydroxydodecanoyl Coenzyme A from Mitochondria into the Cytosol (HDDACBP)
   (S)-3-Hydroxydodecanoyl Coenzyme A [mitochondrion] ⇌ (S)-3-Hydroxydodecanoyl Coenzyme A [cytoplasm]
   Genes: DBI
   Evidence: PMID 20511713, 11859412, 16908521, 8001684
   Note: acyl coA binding protein is localized in cytosol, nucelus, golgi, E.R., mitochondrial inter memebrane space. In mitochondria its released when the integrity of the organelle is compromised. It has wide role in lipid metabolism, also acts as a coA transporter between different cellular compartments. can transport accumulated acyl coAs from cutosol into mitochondria for beta oxidation or into cytosol for either transport into other compartemnts or for elliciting signalling cascades.

334. Medium-Chain Acyl Coenzyme A Dehydrogenase (HMR_3135), EC 1.3.8.7, 1.3.8.8, 1.3.8.9, 1.3.99.-
   FAD + Lauroyl Coenzyme A → FADH2 + Trans-Dodec-2-Enoyl Coenzyme A  (mitochondrion)
   Genes: ACADVL or ACADL or ACADM or ACAD9
   Evidence: PMID 13295225, 1540149

335. Transport of (S)-3-Hydroxytetradecanoyl Coenzyme A from Mitochondria into the Cytosol (HTDCACBP)
   (S)-3-Hydroxytetradecanoyl Coenzyme A [mitochondrion] ⇌ (S)-3-Hydroxytetradecanoyl Coenzyme A [cytoplasm]
   Genes: DBI
   Evidence: PMID 20511713, 11859412, 16908521, 8001684
   Note: acyl coA binding protein is localized in cytosol, nucelus, golgi, E.R., mitochondrial inter memebrane space. In mitochondria its released when the integrity of the organelle is compromised. It has wide role in lipid metabolism, also acts as a coA transporter between different cellular compartments. can transport accumulated acyl coAs from cutosol into mitochondria for beta oxidation or into cytosol for either transport into other compartemnts or for elliciting signalling cascades.

336. Acyl-CoA Oxidase (r1449), EC 1.3.3.6
   Ubiquinone-10 + Myristoyl Coenzyme A → Ubiquinol-10 + (2E)-Tetradecenoyl Coenzyme A  (mitochondrion)
   Genes: ACOX3 or ACOX1
   Evidence: PMID 17603022, 1774065, 3597357, 6240978, 7876265

337. Fatty Acid Beta Oxidation (C14->C12), Mitochondrial (FAOXC14C12m)
   H2O + NAD+ + CoA + FAD + Myristoyl Coenzyme A → H+ + NADH + Acetyl Coenzyme A + FADH2 + Lauroyl Coenzyme A  (mitochondrion)
   Genes: ACADVL and HADHA and HADHB
   Evidence: PMID 20195903, 20490924
   Note: mitochondrial beta oxidation.

338. Fatty Acid Beta Oxidation (C14->C14Oh), Mitochondrial (FAOXC14C14OHm)
   H2O + FAD + Myristoyl Coenzyme A → FADH2 + (S)-3-Hydroxytetradecanoyl Coenzyme A  (mitochondrion)
   Genes: ACADVL and HADHA
   Evidence: PMID 11427448

339. Medium-Chain Acyl Coenzyme A Dehydrogenase (HMR_3128), EC 1.3.8.7, 1.3.8.8, 1.3.8.9, 1.3.99.-
   FAD + Myristoyl Coenzyme A → FADH2 + (2E)-Tetradecenoyl Coenzyme A  (mitochondrion)
   Genes: ACADVL or ACADL or ACADM or ACAD9
   Evidence: PMID 13295225, 1540149

340. Enoyl Coenzyme A Hydratase (HMR_3428), EC 4.2.1.17, 1.1.1.35, 1.1.1.211, 1.3.8.7, 1.3.8.8, 1.3.8.9, 2.3.1.16
   9 H2O + 9 NAD+ + 9 CoA + 4 FAD + Eicosa-5,8,11,14,17-All-Cis-Pentaenoyl Coenzyme A → 9 H+ + 9 NADH + 10 Acetyl Coenzyme A + 4 FADH2  (mitochondrion)
   Genes: ACAA1 or HSD17B10 or ACADVL or HADHA or ACADL or ACADM or ECHS1 or HADHB or HADH or ACAA2 or ACAD9

341. Fatty Acid Beta Oxidation (C18:4->C16:4), Mitochondrial (FAOXC184C164m)
   H2O + NAD+ + CoA + FAD + Stearidonoyl Coenzyme A → H+ + NADH + Acetyl Coenzyme A + FADH2 + 4,7,10,13-Hexadecatetraenoyl Coenzyme A  (mitochondrion)
   Genes: ACADVL and HADHA and HADHB
   Evidence: PMID 20195903, 20490924

342. Fatty Acid Beta Oxidation (C16:4->C16:5), Mitochondrial (FAOXC164C165m)
   FAD + 4,7,10,13-Hexadecatetraenoyl Coenzyme A → FADH2 + 2,4,7,10,13-Hexadecapentaenoyl Coenzyme A  (mitochondrion)
   Genes: ACADVL
   Note: acyl coA dehydrogenase

343. Fatty Acid Beta Oxidation (C16:5->C16:4), Mitochondrial (FAOXC165C164m)
   H+ + NADPH + 2,4,7,10,13-Hexadecapentaenoyl Coenzyme A → NADP+ + 3,7,10,13-Hexadecatetraenoyl Coenzyme A  (mitochondrion)
   Genes: DECR1
   Evidence: PMID 7818482
   Note: 2,4-dienoyl coA reductase

344. Isomerization (C16:4), Mitochondrial (FAOXC164m)
   3,7,10,13-Hexadecatetraenoyl Coenzyme A → 2,7,10,13-Hexadecatetraenoyl Coenzyme A  (mitochondrion)
   Genes: ECI1
   Note: cis-delta3->trans-delta2 isomerase

345. Fatty Acid Beta Oxidation (C16:4->C14:3), Mitochondrial (FAOXC164C143m)
   H2O + NAD+ + CoA + 2,7,10,13-Hexadecatetraenoyl Coenzyme A → H+ + NADH + Acetyl Coenzyme A + 5,8,11-Tetradecatrienoyl Coenzyme A  (mitochondrion)
   Genes: HADHA and HADHB
   Evidence: PMID 20195903, 20490924
   Note: beta oxidation

346. Fatty Acid Beta Oxidation (C14:3->C12:3), Mitochondrial (FAOXC143C123m)
   H2O + NAD+ + CoA + FAD + 5,8,11-Tetradecatrienoyl Coenzyme A → H+ + NADH + Acetyl Coenzyme A + FADH2 + 3,6,9-Dodecatrienoyl Coenzyme A  (mitochondrion)
   Genes: ACADVL and HADHA and HADHB
   Evidence: PMID 20195903, 20490924

347. Isomerization (C12:3), Mitochondrial (FAOXC123m)
   3,6,9-Dodecatrienoyl Coenzyme A → 2,6,9-Dodecatrienoyl Coenzyme A  (mitochondrion)
   Genes: ECI1
   Note: cis-delta3->trans-delta2 isomerase

348. Fatty Acid Beta Oxidation (C12:3->C10:2), Mitochondrial (FAOXC123C102m)
   H2O + NAD+ + CoA + 2,6,9-Dodecatrienoyl Coenzyme A → H+ + NADH + Acetyl Coenzyme A + 4,7-Decadienoyl Coenzyme A  (mitochondrion)
   Genes: ECHS1 and HADH and ACAA2
   Evidence: PMID 20195903, 20490924

349. Fatty Acid Beta Oxidation (C10:2->C10:3), Mitochondrial (FAOXC102C103m)
   FAD + 4,7-Decadienoyl Coenzyme A → FADH2 + 2,4,7-Decatrienoyl Coenzyme A  (mitochondrion)
   Genes: ACADM
   Evidence: PMID 15337167

350. Fatty Acid Beta Oxidation (C10:3->C10:2), Mitochondrial (FAOXC103C102m)
   H+ + NADPH + 2,4,7-Decatrienoyl Coenzyme A → NADP+ + 3,7-Decadienoyl Coenzyme A  (mitochondrion)
   Genes: DECR1
   Evidence: PMID 7818482
   Note: 2,4-dienoyl coA reductase

351. Isomerization (C10:2), Mitochondrial (FAOXC102m)
   3,7-Decadienoyl Coenzyme A → 2,7-Decadienoyl Coenzyme A  (mitochondrion)
   Genes: ECI1
   Note: cis-delta3->trans-delta2 isomerase

352. Fatty Acid Beta Oxidation (C10:2->C8:1), Mitochondrial (FAOXC102C81m)
   H2O + NAD+ + CoA + 2,7-Decadienoyl Coenzyme A → H+ + NADH + Acetyl Coenzyme A + 5-Octenoyl Coenzyme A  (mitochondrion)
   Genes: ECHS1 and HADH and ACAA2
   Evidence: PMID 20195903, 20490924

353. Fatty Acid Beta Oxidation (C8:1->C6:1), Mitochondrial (FAOXC81C61m)
   H2O + NAD+ + CoA + FAD + 5-Octenoyl Coenzyme A → H+ + NADH + Acetyl Coenzyme A + FADH2 + 3-Hexenoyl Coenzyme A  (mitochondrion)
   Genes: ACADM and ECHS1 and HADH and ACAA2
   Evidence: PMID 20195903, 20490924

354. Isomerization (C6:1), Mitochondrial (FAOXC61m)
   3-Hexenoyl Coenzyme A → Trans-Hex-2-Enoyl Coenzyme A  (mitochondrion)
   Genes: ECI1
   Note: cis-delta3->trans-delta2 isomerase

355. Enoyl Coenzyme A Hydratase (HMR_9719), EC 4.2.1.17, 1.1.1.35, 1.1.1.211, 1.3.8.7, 1.3.8.8, 1.3.8.9, 2.3.1.16
   8 H2O + 8 NAD+ + 8 CoA + 4 FAD + Stearidonoyl Coenzyme A → 8 H+ + 8 NADH + 9 Acetyl Coenzyme A + 4 FADH2  (mitochondrion)
   Genes: ACAA1 or HSD17B10 or ACADVL or HADHA or ACADL or ACADM or ECHS1 or HADHB or HADH or ACAA2 or ACAD9

356. Beta Oxidation of Long Chain Fatty Acid (Odd Chain) (FAOXC150m), EC 1.3.99.3
   6 H2O + 6 NAD+ + 6 CoA + 6 FAD + Pentadecanoyl Coenzyme A → 6 H+ + 6 NADH + 6 Acetyl Coenzyme A + Propanoyl Coenzyme A + 6 FADH2  (mitochondrion)
   Genes: ACADS or ACADM
   Evidence: PMID 2565344
   Note: by extension from even chain lumped FAO - should double-check stoich in future NJ

357. Acetyl Coenzyme A C-Acyltransferase (RE3190M), EC 2.3.1.16
   CoA + 3-Oxo-(2S)-Methylisocapryloyl Coenzyme A ⇌ Propanoyl Coenzyme A + 4-Methyl-Pentanoyl Coenzyme A  (mitochondrion)
   Genes: ACAA2 or HADHB or HADHA
   Evidence: PMID 10407780, 9469587, 9819701

358. RE3186M, EC 1.3.99.3
   FAD + 4-Methyl-Pentanoyl Coenzyme A ⇌ FADH2 + 4-Methyl-Trans-2-Pentenoyl Coenzyme A  (mitochondrion)
   Genes: ACADM or ACADL or ACADSB
   Evidence: PMID 10407780, 9469587, 9819701

359. Enoyl Coenzyme A Hydratase (RE3194M), EC 4.2.1.17
   H2O + 4-Methyl-Trans-2-Pentenoyl Coenzyme A ⇌ 3(S)-Hydroxy-4-Methyl-Pentanoyl Coenzyme A  (mitochondrion)
   Genes: ECHS1 or HADHA or EHHADH or HADHB
   Evidence: PMID 10407780, 9469587, 9819701

360. 3-Hydroxyacyl Coenzyme A Dehydrogenase (RE3179M), EC 1.1.1.35
   NAD+ + 3(S)-Hydroxy-4-Methyl-Pentanoyl Coenzyme A ⇌ H+ + NADH + 3-Oxo-4-Methyl-Pentanoyl Coenzyme A  (mitochondrion)
   Genes: HADHA or HSD17B4 or EHHADH or HADH or HSD17B10 or HADHB
   Evidence: PMID 10407780, 9469587, 9819701

361. Fatty Acid Beta Oxidation (C15->C13), Mitochondrial (FAOXC15C13m)
   H2O + NAD+ + CoA + FAD + Pentadecanoyl Coenzyme A → H+ + NADH + Acetyl Coenzyme A + FADH2 + Tridecanoyl Coenzyme A  (mitochondrion)
   Genes: ACADVL and HADHA and HADHB
   Note: mitochondrial beta oxidation of odd chain fatty acids.

362. Fatty Acid Beta Oxidation (C13->C11), Mitochondrial (FAOXC13C11m)
   H2O + NAD+ + CoA + FAD + Tridecanoyl Coenzyme A → H+ + NADH + Acetyl Coenzyme A + FADH2 + Undecanoyl Coenzyme A  (mitochondrion)
   Genes: ACADVL and HADHA and HADHB
   Note: mitochondrial beta oxidation of odd chain fatty acids.

363. Fatty Acid Beta Oxidation (C11->C9), Mitochondrial (FAOXC11C9m)
   H2O + NAD+ + CoA + FAD + Undecanoyl Coenzyme A → H+ + NADH + Acetyl Coenzyme A + FADH2 + Nonanoyl Coenzyme A  (mitochondrion)
   Genes: ACADM and ECHS1 and HADH and ACAA2
   Note: mitochondrial beta oxidation of odd chain fatty acids.

364. Fatty Acid Beta Oxidation (C9->C7), Mitochondrial (FAOXC9C7m)
   H2O + NAD+ + CoA + FAD + Nonanoyl Coenzyme A → H+ + NADH + Acetyl Coenzyme A + FADH2 + Heptanoyl Coenzyme A  (mitochondrion)
   Genes: ACADM and ECHS1 and HADH and ACAA2
   Note: mitochondrial beta oxidation of odd chain fatty acids.

365. Fatty Acid Beta Oxidation (C7->C5), Mitochondrial (FAOXC7C5m)
   H2O + NAD+ + CoA + FAD + Heptanoyl Coenzyme A → H+ + NADH + Acetyl Coenzyme A + FADH2 + Pentanoyl Coenzyme A  (mitochondrion)
   Genes: ACADM and ECHS1 and HADH and ACAA2
   Note: mitochondrial beta oxidation of odd chain fatty acids.

366. Fatty Acid Beta Oxidation (C5->C3), Mitochondrial (FAOXC5C3x)
   H2O + NAD+ + CoA + FAD + Pentanoyl Coenzyme A → H+ + NADH + Acetyl Coenzyme A + Propanoyl Coenzyme A + FADH2  (mitochondrion)
   Genes: ACADS and ECHS1 and HADH and ACAA2
   Note: mitochondrial beta oxidation of odd chain fatty acids.

367. Medium-Chain Acyl Coenzyme A Dehydrogenase (HMR_3182), EC 1.3.8.7, 1.3.8.8, 1.3.8.9, 1.3.99.-
   FAD + Pentadecanoyl Coenzyme A → FADH2 + (2E)-Pentadecenoyl Coenzyme A  (mitochondrion)
   Genes: ACADVL or ACADL or ACADM or ACAD9

368. Enoyl Coenzyme A Hydratase (HMR_3183), EC 4.2.1.17
   H2O + (2E)-Pentadecenoyl Coenzyme A → 3-Hydroxypentadecanoyl Coenzyme A  (mitochondrion)
   Genes: HADHA or ECHS1

369. 3-Hydroxyacyl Coenzyme A Dehydrogenase (HMR_3184), EC 1.1.1.35, 1.1.1.211
   NAD+ + 3-Hydroxypentadecanoyl Coenzyme A → H+ + NADH + 3-Oxopentadecanoyl Coenzyme A  (mitochondrion)
   Genes: HSD17B10 or HADHA or HADH

370. Acetyl Coenzyme A C-Acyltransferase (HMR_3185), EC 2.3.1.16, 1.1.1.211
   CoA + 3-Oxopentadecanoyl Coenzyme A → Acetyl Coenzyme A + Tridecanoyl Coenzyme A  (mitochondrion)
   Genes: HADHA or HADHB or ACAA2

371. Medium-Chain Acyl Coenzyme A Dehydrogenase (HMR_3186), EC 1.3.8.7, 1.3.8.8, 1.3.8.9, 1.3.99.-
   FAD + Tridecanoyl Coenzyme A → FADH2 + (2E)-Tridecenoyl Coenzyme A  (mitochondrion)
   Genes: ACADVL or ACADL or ACADM or ACAD9

372. Enoyl Coenzyme A Hydratase (HMR_3187), EC 4.2.1.17
   H2O + (2E)-Tridecenoyl Coenzyme A → 3-Hydroxytridecanoyl Coenzyme A  (mitochondrion)
   Genes: HADHA or ECHS1

373. 3-Hydroxyacyl Coenzyme A Dehydrogenase (HMR_3188), EC 1.1.1.35, 1.1.1.211
   NAD+ + 3-Hydroxytridecanoyl Coenzyme A → H+ + NADH + 3-Oxotridecanoyl Coenzyme A  (mitochondrion)
   Genes: HSD17B10 or HADHA or HADH

374. Acetyl Coenzyme A C-Acyltransferase (HMR_3189), EC 2.3.1.16, 1.1.1.211
   CoA + 3-Oxotridecanoyl Coenzyme A → Acetyl Coenzyme A + Undecanoyl Coenzyme A  (mitochondrion)
   Genes: HADHA or HADHB or ACAA2

375. Medium-Chain Acyl Coenzyme A Dehydrogenase (HMR_3190), EC 1.3.8.7, 1.3.99.-
   FAD + Undecanoyl Coenzyme A → FADH2 + (2E)-Undecenoyl Coenzyme A  (mitochondrion)
   Genes: ACADM or ACAD9

376. Enoyl Coenzyme A Hydratase (HMR_3191), EC 4.2.1.17
   H2O + (2E)-Undecenoyl Coenzyme A → 3-Hydroxyundecanoyl Coenzyme A  (mitochondrion)
   Genes: HADHA or ECHS1

377. 3-Hydroxyacyl Coenzyme A Dehydrogenase (HMR_3192), EC 1.1.1.35, 1.1.1.211
   NAD+ + 3-Hydroxyundecanoyl Coenzyme A → H+ + NADH + 3-Oxoundecanoyl Coenzyme A  (mitochondrion)
   Genes: HSD17B10 or HADHA or HADH

378. Acetyl Coenzyme A C-Acyltransferase (HMR_3193), EC 2.3.1.16, 1.1.1.211
   CoA + 3-Oxoundecanoyl Coenzyme A → Acetyl Coenzyme A + Nonanoyl Coenzyme A  (mitochondrion)
   Genes: HADHA or HADHB or ACAA2

379. Medium-Chain Acyl Coenzyme A Dehydrogenase (HMR_3194), EC 1.3.8.7, 1.3.99.-
   FAD + Nonanoyl Coenzyme A → FADH2 + (2E)-Nonenoyl Coenzyme A  (mitochondrion)
   Genes: ACADM or ACAD9

380. Enoyl Coenzyme A Hydratase (HMR_3195), EC 4.2.1.17
   H2O + (2E)-Nonenoyl Coenzyme A → 3-Hydroxynonanoyl Coenzyme A  (mitochondrion)
   Genes: HADHA or ECHS1

381. 3-Hydroxyacyl Coenzyme A Dehydrogenase (HMR_3196), EC 1.1.1.35, 1.1.1.211
   NAD+ + 3-Hydroxynonanoyl Coenzyme A → H+ + NADH + 3-Oxononanoyl Coenzyme A  (mitochondrion)
   Genes: HSD17B10 or HADHA or HADH

382. Acetyl Coenzyme A C-Acyltransferase (HMR_3197), EC 2.3.1.16, 1.1.1.211
   CoA + 3-Oxononanoyl Coenzyme A → Acetyl Coenzyme A + Heptanoyl Coenzyme A  (mitochondrion)
   Genes: HADHA or HADHB or ACAA2

383. Medium-Chain Acyl Coenzyme A Dehydrogenase (HMR_3198), EC 1.3.8.7, 1.3.99.-
   FAD + Heptanoyl Coenzyme A → FADH2 + (2E)-Heptenoyl Coenzyme A  (mitochondrion)
   Genes: ACADM or ACAD9

384. Enoyl Coenzyme A Hydratase (HMR_3199), EC 4.2.1.17
   H2O + (2E)-Heptenoyl Coenzyme A → 3-Hydroxyheptanoyl Coenzyme A  (mitochondrion)
   Genes: HADHA or ECHS1

385. 3-Hydroxyacyl Coenzyme A Dehydrogenase (HMR_3200), EC 1.1.1.35, 1.1.1.211
   NAD+ + 3-Hydroxyheptanoyl Coenzyme A → H+ + NADH + 3-Oxoheptanoyl Coenzyme A  (mitochondrion)
   Genes: HSD17B10 or HADHA or HADH

386. Acetyl Coenzyme A C-Acyltransferase (HMR_3201), EC 2.3.1.16, 1.1.1.211
   CoA + 3-Oxoheptanoyl Coenzyme A → Acetyl Coenzyme A + Pentanoyl Coenzyme A  (mitochondrion)
   Genes: HADHA or HADHB or ACAA2

387. 2-Methyl-Branched-Chain-Enoyl Coenzyme A Reductase (HMR_3202), EC 1.3.8.5
   FAD + Pentanoyl Coenzyme A → FADH2 + (2E)-Pentenoyl Coenzyme A  (mitochondrion)
   Genes: ACADSB

388. Enoyl Coenzyme A Hydratase (HMR_3203), EC 4.2.1.17
   H2O + (2E)-Pentenoyl Coenzyme A → 3-Hydroxypentanoyl Coenzyme A  (mitochondrion)
   Genes: HADHA or ECHS1

389. 3-Hydroxyacyl Coenzyme A Dehydrogenase (HMR_3204), EC 1.1.1.35, 1.1.1.211
   NAD+ + 3-Hydroxypentanoyl Coenzyme A → H+ + NADH + 3-Oxopentanoyl Coenzyme A  (mitochondrion)
   Genes: HSD17B10 or HADHA or HADH

390. Acetyl Coenzyme A C-Acyltransferase (HMR_3205), EC 2.3.1.16, 1.1.1.211
   CoA + 3-Oxopentanoyl Coenzyme A → Acetyl Coenzyme A + Propanoyl Coenzyme A  (mitochondrion)
   Genes: HADHA or HADHB or ACAA2

391. Beta Oxidation of Fatty Acid (FAOXC183806m), EC 4.2.1.74
   5 H2O + 2 Oxygen + 5 NAD+ + 5 CoA + Gamma-Linolenoyl Coenzyme A → 5 H+ + 5 NADH + 5 Acetyl Coenzyme A + 2 Hydrogen Peroxide + Octanoyl Coenzyme A (N-C8:0 Coenzyme A)  (mitochondrion)
   Genes: ACADM or ACADS

392. Fatty Acid Beta Oxidation (C18:3->C16:3), Mitochondrial (FAOXC183C163Gm)
   H2O + NAD+ + CoA + FAD + Gamma-Linolenoyl Coenzyme A → H+ + NADH + Acetyl Coenzyme A + FADH2 + 4,7,10-Hexadecatrienoyl Coenzyme A  (mitochondrion)
   Genes: ACADVL and HADHA and HADHB
   Evidence: PMID 20195903, 20490924

393. Fatty Acid Beta Oxidation (C16:3->C16:4), Mitochondrial (FAOXC163C164Gm)
   FAD + 4,7,10-Hexadecatrienoyl Coenzyme A → FADH2 + 2,4,7,10-Hexadecatetraenoyl Coenzyme A  (mitochondrion)
   Genes: ACADVL

394. Fatty Acid Beta Oxidation (C16:4->C16:3), Mitochondrial (FAOXC164GC163m)
   H+ + NADPH + 2,4,7,10-Hexadecatetraenoyl Coenzyme A → NADP+ + 3,7,10-Hexadecatrienoyl Coenzyme A  (mitochondrion)
   Genes: DECR1
   Evidence: PMID 7818482

395. Isomerization (C16:3), Mitochondrial (FAOXC163Gm)
   3,7,10-Hexadecatrienoyl Coenzyme A → 2,7,10-Hexadecatrienoyl Coenzyme A  (mitochondrion)
   Genes: ECI1

396. Fatty Acid Beta Oxidation (C16:3->C14:2), Mitochondrial (FAOXC163GC142m)
   H2O + NAD+ + CoA + 2,7,10-Hexadecatrienoyl Coenzyme A → H+ + NADH + Acetyl Coenzyme A + 5,8-Tetradecadienoyl Coenzyme A  (mitochondrion)
   Genes: HADHA and HADHB
   Evidence: PMID 20195903, 20490924

397. Fatty Acid Beta Oxidation (C14:2->C12:2), Mitochondrial (FAOXC142C122m)
   H2O + NAD+ + CoA + FAD + 5,8-Tetradecadienoyl Coenzyme A → H+ + NADH + Acetyl Coenzyme A + FADH2 + 3,6-Dodecadienoyl Coenzyme A  (mitochondrion)
   Genes: ACADVL and HADHA and HADHB
   Evidence: PMID 20195903, 20490924

398. Isomerization (C12:2), Mitochondrial (FAOXC122m)
   3,6-Dodecadienoyl Coenzyme A → 2,6-Dodecadienoyl Coenzyme A  (mitochondrion)
   Genes: ECI1
   Note: delta3-cis/trans-->delta2-trans-enoyl coA isomerase enzyme catalyzes this reaction in mitochondria.

399. Fatty Acid Beta Oxidation (C12:2->C10:1), Mitochondrial (FAOXC122C101m)
   H2O + NAD+ + CoA + 2,6-Dodecadienoyl Coenzyme A → H+ + NADH + Acetyl Coenzyme A + 4-Decenoyl Coenzyme A  (mitochondrion)
   Genes: ECHS1 and HADH and ACAA2
   Evidence: PMID 20195903, 20490924
   Note: one cycle of beta oxidation occurs in mitochondria

400. Fatty Acid Beta Oxidation (C10:1->C10:2), Mitochondrial (FAOXC101C102m)
   FAD + 4-Decenoyl Coenzyme A → FADH2 + 2,4-Decadienoyl Coenzyme A  (mitochondrion)
   Genes: ACOX1 or ACADM
   Evidence: PMID 15337167
   Note: acyl coA dehydrogenase enzyme catalyzes this reaction in mitochondria.first step of beta oxidation

401. 2, 4-Dienoyl Coenzyme A Reductase (NADPH) (HMR_3296), EC 1.3.1.34
   H+ + NADH + 2,4-Decadienoyl Coenzyme A → NAD+ + 3-Decenoyl Coenzyme A  (mitochondrion)
   Genes: DECR1 or DECR2
   Evidence: PMID 7775433, 11356164

402. Beta Oxidation of Fatty Acid (FAOXC183803m), EC 4.2.1.74
   5 H2O + 5 NAD+ + 5 CoA + 2 FAD + Alpha-Linolenoyl Coenzyme A → 5 H+ + 5 NADH + 5 Acetyl Coenzyme A + 2 FADH2 + Octanoyl Coenzyme A (N-C8:0 Coenzyme A)  (mitochondrion)
   Genes: ACADM or ACADS

403. Fatty Acid Beta Oxidation (C18:3->C16:3), Mitochondrial (FAOXC183C163m)
   H2O + NAD+ + CoA + FAD + Alpha-Linolenoyl Coenzyme A → H+ + NADH + Acetyl Coenzyme A + FADH2 + 7,10,13-Hexadecatrienoyl Coenzyme A  (mitochondrion)
   Genes: ACADVL and HADHA and HADHB
   Evidence: PMID 20195903, 20490924
   Note: mitochondrial beta oxidation

404. Fatty Acid Beta Oxidation (C16:3->C14:3), Mitochondrial (FAOXC163C143m)
   H2O + NAD+ + CoA + FAD + 7,10,13-Hexadecatrienoyl Coenzyme A → H+ + NADH + Acetyl Coenzyme A + FADH2 + 5,8,11-Tetradecatrienoyl Coenzyme A  (mitochondrion)
   Genes: ACADVL and HADHA and HADHB
   Evidence: PMID 20195903, 20490924

405. Hydrolysis of 7, 10, 13-Hexadecatrienoylcoa to 7, 10, 13-Hexadecatrienoic Acid (HEXDTRm), EC 3.1.2.2
   H2O + 7,10,13-Hexadecatrienoyl Coenzyme A → H+ + CoA + (Z,Z,Z)-7,10,13-Hexadecatrienoic Acid  (mitochondrion)
   Genes: ACOT2 or ACOT7 or ACOT8 or ACOT13

406. Enoyl Coenzyme A Hydratase (HMR_3426), EC 4.2.1.17, 1.1.1.35, 1.1.1.211, 1.3.8.7, 1.3.8.8, 1.3.8.9, 2.3.1.16
   8 H2O + 8 NAD+ + 8 CoA + 5 FAD + Alpha-Linolenoyl Coenzyme A → 8 H+ + 8 NADH + 9 Acetyl Coenzyme A + 5 FADH2  (mitochondrion)
   Genes: ACAA1 or HSD17B10 or ACADVL or HADHA or ACADL or ACADM or ECHS1 or HADHB or HADH or ACAA2 or ACAD9

407. Beta Oxidation of Fatty Acid (FAOXC182806m), EC 4.2.1.74
   5 H2O + 5 NAD+ + 5 CoA + 3 FAD + Linoleic Coenzyme A → 5 H+ + 5 NADH + 5 Acetyl Coenzyme A + 3 FADH2 + Octanoyl Coenzyme A (N-C8:0 Coenzyme A)  (mitochondrion)
   Genes: ACADM or ACADS

408. Long-Chain-Fatty-Acid- Coenzyme A Ligase (RE1514M), EC 6.2.1.3
   CoA + ATP + Linoleate ⇌ AMP + Diphosphate + Linoleic Coenzyme A  (mitochondrion)
   Genes: ACSL4 or ACSL3 or ACSL1 or ACSL5 or ACSL6
   Evidence: PMID 10479480, 10675551, 11707336, 9784915
   Note: IT - fixed proton

409. RE1516M, EC 1.3.99.13
   FAD + Linoleic Coenzyme A ⇌ FADH2 + Trans,Cis,Cis-2,9,12-Octadecatrienoyl Coenzyme A  (mitochondrion)
   Genes: ACADL or ACOX1
   Evidence: PMID 10407780, 11356167, 8973539

410. Enoyl Coenzyme A Hydratase (RE1523M), EC 4.2.1.17
   H2O + Trans,Cis,Cis-2,9,12-Octadecatrienoyl Coenzyme A ⇌ (3S)-3-Hydroxylinoleoyl Coenzyme A  (mitochondrion)
   Genes: ECHS1 or HADHA or EHHADH or HADHB
   Evidence: PMID 10407780, 7923814, 9568246, 9920399

411. 3-Hydroxyacyl Coenzyme A Dehydrogenase (RE0512M), EC 1.1.1.35
   NAD+ + (3S)-3-Hydroxylinoleoyl Coenzyme A → H+ + NADH + 3-Oxolinoleoyl Coenzyme A  (mitochondrion)
   Genes: HADHA or HSD17B4 or EHHADH or HADH or HSD17B10 or HADHB
   Evidence: PMID 7846063

412. Fatty Acid Beta Oxidation (C18:2->C16:2), Mitochondrial (FAOXC182C162m)
   H2O + NAD+ + CoA + FAD + Linoleic Coenzyme A → H+ + NADH + Acetyl Coenzyme A + FADH2 + 7,10-Hexadecadienoyl Coenzyme A  (mitochondrion)
   Genes: ACADVL and HADHA and HADHB
   Note: "the dehydrogenase action can also be catalyzed by ACAD9 gene(Biochemical and Biophysical Research Communications,Volume 297, Issue 4, 4 October 2002, Pages 1033-1042)."

413. Fatty Acid Beta Oxidation (C16:2->C14:2), Mitochondrial (FAOXC162C142m)
   H2O + NAD+ + CoA + FAD + 7,10-Hexadecadienoyl Coenzyme A → H+ + NADH + Acetyl Coenzyme A + FADH2 + 5,8-Tetradecadienoyl Coenzyme A  (mitochondrion)
   Genes: ACADVL and HADHA and HADHB
   Evidence: PMID 20195903, 20490924

414. Fatty Acid Beta Oxidation (C18:2->C18:2Oh), Mitochondrial (FAOXC182C182OHm)
   H2O + FAD + Linoleic Coenzyme A → FADH2 + 3-Hydroxyoctadecadienoyl Coenzyme A  (mitochondrion)
   Genes: ACADVL and HADHA
   Evidence: PMID 9510849

415. Transport of 3-Hydroxyoctadecadienoyl Coenzyme A from Mitochondria into Cytosol (OCTDEC2ACBP)
   3-Hydroxyoctadecadienoyl Coenzyme A [mitochondrion] ⇌ 3-Hydroxyoctadecadienoyl Coenzyme A [cytoplasm]
   Genes: DBI
   Evidence: PMID 20511713, 11859412, 16908521, 8001684
   Note: acyl coA binding protein is localized in cytosol, nucelus, golgi, E.R., mitochondrial inter memebrane space. In mitochondria its released when the integrity of the organelle is compromised. It has wide role in lipid metabolism, also acts as a coA transporter between different cellular compartments. can transport accumulated acyl coAs from cutosol into mitochondria for beta oxidation or into cytosol for either transport into other compartemnts or for elliciting signalling cascades.

416. Beta Oxidation of Fatty Acid (FAOXC18280m), EC 4.2.1.74
   5 H2O + 5 NAD+ + 5 CoA + 3 FAD + (6Z,9Z)-Octadecadienoyl Coenzyme A → 5 H+ + 5 NADH + 5 Acetyl Coenzyme A + 3 FADH2 + Octanoyl Coenzyme A (N-C8:0 Coenzyme A)  (mitochondrion)
   Genes: ACADM or ACADS

417. Fatty Acid Beta Oxidation Trans (C18:2->C16:2), Mitochondrial (FAOXTC182TC162m)
   H2O + NAD+ + CoA + FAD + (6Z,9Z)-Octadecadienoyl Coenzyme A → H+ + NADH + Acetyl Coenzyme A + FADH2 + Trans7,10-Hexadecadienoyl Coenzyme A  (mitochondrion)
   Genes: ACADVL and HADHA and HADHB
   Evidence: PMID 20195903, 20490924
   Note: mitochondrial beta oxidation

418. Fatty Acid Beta Oxidation (C16:2->C16:2Oh), Mitochondrial (FAOXC162C162OHm)
   H2O + FAD + Trans7,10-Hexadecadienoyl Coenzyme A → FADH2 + 3-Hydroxy Trans7,10-Hexadecadienoyl Coenzyme A  (mitochondrion)
   Genes: ACADVL and HADHA
   Evidence: PMID 21281499

419. Transport of 3-Hydroxy Trans7, 10-Hexadecadienoylcoa from Mitochondria into Cytosol (C162ACBP)
   3-Hydroxy Trans7,10-Hexadecadienoyl Coenzyme A [mitochondrion] ⇌ 3-Hydroxy Trans7,10-Hexadecadienoyl Coenzyme A [cytoplasm]
   Genes: DBI
   Evidence: PMID 20511713, 11859412, 16908521, 8001684
   Note: acyl coA binding protein is localized in cytosol, nucelus, golgi, E.R., mitochondrial inter memebrane space. In mitochondria its released when the integrity of the organelle is compromised. It has wide role in lipid metabolism, also acts as a coA transporter between different cellular compartments. can transport accumulated acyl coAs from cutosol into mitochondria for beta oxidation or into cytosol for either transport into other compartemnts or for elliciting signalling cascades.

420. Fatty Acid Beta Oxidation Trans (C16:2->C14:2), Mitochondrial (FAOXTC162TC142m)
   H2O + NAD+ + CoA + FAD + Trans7,10-Hexadecadienoyl Coenzyme A → H+ + NADH + Acetyl Coenzyme A + FADH2 + Trans5,8Tetradecadienoyl Coenzyme A  (mitochondrion)
   Genes: ACADVL and HADHA and HADHB
   Evidence: PMID 20195903, 20490924
   Note: mitochondrial beta oxidation

421. Fatty Acid Beta Oxidation (C14:2->C14:2Oh), Mitochondrial (FAOXC142C142OHm)
   H2O + FAD + Trans5,8Tetradecadienoyl Coenzyme A → FADH2 + 3-Hydroxy Trans5,8Tetradecadienoyl Coenzyme A  (mitochondrion)
   Genes: ACADVL and HADHA
   Evidence: PMID 21281499

422. Transport of 3-Hydroxytetradeca Dienoyl Coenzyme A from Mitochondria into Cytosol (C142ACBP)
   3-Hydroxy Trans5,8Tetradecadienoyl Coenzyme A [mitochondrion] ⇌ 3-Hydroxy Trans5,8Tetradecadienoyl Coenzyme A [cytoplasm]
   Genes: DBI
   Evidence: PMID 20511713, 11859412, 16908521, 8001684
   Note: acyl coA binding protein is localized in cytosol, nucelus, golgi, E.R., mitochondrial inter memebrane space. In mitochondria its released when the integrity of the organelle is compromised. It has wide role in lipid metabolism, also acts as a coA transporter between different cellular compartments. can transport accumulated acyl coAs from cutosol into mitochondria for beta oxidation or into cytosol for either transport into other compartemnts or for elliciting signalling cascades.

423. Fatty Acid Beta Oxidation Trans (C14:2->C12:2), Mitochondrial (FAOXTC142TC122m)
   H2O + NAD+ + CoA + FAD + Trans5,8Tetradecadienoyl Coenzyme A → H+ + NADH + Acetyl Coenzyme A + FADH2 + Trans3,6Dodecadienoyl Coenzyme A  (mitochondrion)
   Genes: ACADVL and HADHA and HADHB
   Evidence: PMID 20195903, 20490924
   Note: mitochondrial beta oxidation

424. Isomerization Trans (C12:2), Mitochondrial (FAOXTC122m)
   Trans3,6Dodecadienoyl Coenzyme A → Trans2,6Dodecadienoyl Coenzyme A  (mitochondrion)
   Genes: ECI1
   Note: cis-delta3->trans-delta2 isomerase

425. Fatty Acid Beta Oxidation Trans (C12:2->C10:1), Mitochondrial (FAOXTC122TC101m)
   H2O + NAD+ + CoA + Trans2,6Dodecadienoyl Coenzyme A → H+ + NADH + Acetyl Coenzyme A + Trans4Decenoyl Coenzyme A  (mitochondrion)
   Genes: ECHS1 and HADH and ACAA2
   Evidence: PMID 20195903, 20490924
   Note: mitochondrial beta oxidation

426. Fatty Acid Beta Oxidation Trans (C10:1->C10:2), Mitochondrial (FAOXTC101TC102m)
   FAD + Trans4Decenoyl Coenzyme A → FADH2 + Cis2Trans4Decadienoyl Coenzyme A  (mitochondrion)
   Genes: ACADM
   Evidence: PMID 15337167
   Note: first cycle of mitochondrial beta oxidation.

427. Fatty Acid Beta Oxidation Trans (C10:2->C10:1), Mitochondrial (FAOXTC102C101m)
   H+ + NADPH + Cis2Trans4Decadienoyl Coenzyme A → NADP+ + 3-Decenoyl Coenzyme A  (mitochondrion)
   Genes: DECR1
   Evidence: PMID 7818482
   Note: 2,4-dienoyl coA reductase

428. Hydrolysis of Trans7, 10-Hexadecadienoylcoa to 7Z, 10Z-Hexadecadienoic Acid (THEXDDm), EC 3.1.2.2
   H2O + Trans7,10-Hexadecadienoyl Coenzyme A → H+ + CoA + 7Z,10Z-Hexadecadienoic Acid  (mitochondrion)
   Genes: ACOT2 or ACOT7 or ACOT8 or ACOT13

429. Enoyl Coenzyme A Hydratase (HMR_3409), EC 4.2.1.17, 1.1.1.35, 1.1.1.211, 1.3.8.7, 1.3.8.8, 1.3.8.9, 2.3.1.16
   8 H2O + 8 NAD+ + 8 CoA + 6 FAD + (6Z,9Z)-Octadecadienoyl Coenzyme A → 8 H+ + 8 NADH + 9 Acetyl Coenzyme A + 6 FADH2  (mitochondrion)
   Genes: ACAA1 or HSD17B10 or ACADVL or HADHA or ACADL or ACADM or ECHS1 or HADHB or HADH or ACAA2 or ACAD9

430. Beta Oxidation of Long Chain Fatty Acid (Odd Chain) (FAOXC170m), EC 1.3.99.3
   7 H2O + 7 NAD+ + 7 CoA + 7 FAD + Heptadecanoyl Coenzyme A → 7 H+ + 7 NADH + 7 Acetyl Coenzyme A + Propanoyl Coenzyme A + 7 FADH2  (mitochondrion)
   Genes: ACADM
   Evidence: PMID 2565344
   Note: by extension from even chain lumped FAO - should double-check stoich in future NJ

431. Fatty Acid Beta Oxidation (C17->C15), Mitochondrial (FAOXC17C15m)
   H2O + NAD+ + CoA + FAD + Heptadecanoyl Coenzyme A → H+ + NADH + Acetyl Coenzyme A + FADH2 + Pentadecanoyl Coenzyme A  (mitochondrion)
   Genes: ACADVL and HADHA and HADHB
   Note: mitochondrial beta oxidation of odd chain fatty acids.after this it follows reaction no.80 untill the production of propanoyl coA,which after conversion to succinyl coA,enters TCA.

432. Dehydrogenation of Heptadecanoyl Coa (HPDECECOAm), EC 1.3.8.8
   FAD + Heptadecanoyl Coenzyme A → FADH2 + Trans-Delta-2-Heptadecanoyl Coenzyme A  (mitochondrion)
   Genes: ACADL
   Note: beta oxidation of odd chain fatty acid by long chain acyl coA dehydrogenase

433. Hydrolysis of Heptadecenoyl Coa (HPDECEm), EC 3.1.2.2
   H2O + Trans-Delta-2-Heptadecanoyl Coenzyme A → H+ + CoA + Trans-Delta-2-Heptadecanoic Acid  (mitochondrion)
   Genes: ACOT2 or ACOT7 or ACOT8 or ACOT13

434. Medium-Chain Acyl Coenzyme A Dehydrogenase (HMR_3178), EC 1.3.8.7, 1.3.8.8, 1.3.8.9, 1.3.99.-
   FAD + Heptadecanoyl Coenzyme A → FADH2 + (2E)-Heptadecenoyl Coenzyme A  (mitochondrion)
   Genes: ACADVL or ACADL or ACADM or ACAD9

435. Enoyl Coenzyme A Hydratase (HMR_3179), EC 4.2.1.17
   H2O + (2E)-Heptadecenoyl Coenzyme A → 3-Hydroxyheptadecanoyl Coenzyme A  (mitochondrion)
   Genes: HADHA or ECHS1

436. 3-Hydroxyacyl Coenzyme A Dehydrogenase (HMR_3180), EC 1.1.1.35, 1.1.1.211
   NAD+ + 3-Hydroxyheptadecanoyl Coenzyme A → H+ + NADH + 3-Oxoheptadecanoyl Coenzyme A  (mitochondrion)
   Genes: HSD17B10 or HADHA or HADH

437. Acetyl Coenzyme A C-Acyltransferase (HMR_3181), EC 2.3.1.16, 1.1.1.211
   CoA + 3-Oxoheptadecanoyl Coenzyme A → Acetyl Coenzyme A + Pentadecanoyl Coenzyme A  (mitochondrion)
   Genes: HADHA or HADHB or ACAA2

438. Beta Oxidation Fatty Acid (FAOXC1811601m), EC 4.2.1.74
   5 H2O + 5 NAD+ + 5 CoA + 4 FAD + (2E)-Octadecenoyl Coenzyme A → 5 H+ + 5 NADH + 5 Acetyl Coenzyme A + 4 FADH2 + Octanoyl Coenzyme A (N-C8:0 Coenzyme A)  (mitochondrion)
   Genes: ACADS or ACADM

439. Enoyl Coenzyme A Hydratase (HMR_3116), EC 4.2.1.17
   H2O + (2E)-Octadecenoyl Coenzyme A → 3-Hydroxyoctadecanoyl Coenzyme A  (mitochondrion)
   Genes: HADHA or ECHS1

440. 3-Hydroxyacyl Coenzyme A Dehydrogenase (HMR_3117), EC 1.1.1.35, 1.1.1.211
   NAD+ + 3-Hydroxyoctadecanoyl Coenzyme A → H+ + NADH + 3-Oxooctadecanoyl Coenzyme A  (mitochondrion)
   Genes: HSD17B10 or HADHA or HADH

441. Acetyl Coenzyme A C-Acyltransferase (HMR_3118), EC 2.3.1.16, 1.1.1.211
   CoA + 3-Oxooctadecanoyl Coenzyme A → Acetyl Coenzyme A + Palmitoyl Coenzyme A (N-C16:0 Coenzyme A)  (mitochondrion)
   Genes: HADHA or HADHB or ACAA2

442. Beta Oxidation of Long Chain Fatty Acid (FAOXC160), EC 1.3.99.3
   7 H2O + 7 NAD+ + 7 CoA + 7 FAD + Palmitoyl Coenzyme A (N-C16:0 Coenzyme A) → 7 H+ + 7 NADH + 8 Acetyl Coenzyme A + 7 FADH2  (mitochondrion)
   Genes: ACADM or ACADS
   Evidence: PMID 2565344, 3035565

443. Beta Oxidation of Long Chain Fatty Acid (FAOXC16080m), EC 4.2.1.74
   4 H2O + 4 NAD+ + 4 CoA + 4 FAD + Palmitoyl Coenzyme A (N-C16:0 Coenzyme A) → 4 H+ + 4 NADH + 4 Acetyl Coenzyme A + 4 FADH2 + Octanoyl Coenzyme A (N-C8:0 Coenzyme A)  (mitochondrion)
   Genes: ACADS or ACADM